# Ether lipid metabolism - Enterobacter hormaechei subsp. hoffmannii ECR091
KEGG pathway eclc00565
Organism: Enterobacter hormaechei subsp. hoffmannii ECR091 (Prokaryotes > Bacteria > Enterobacteria > Enterobacter)
Derived from the reference map by orthology, which does not show that the pathway is active here.
Class: Metabolism > Lipid metabolism

## Genes
- ECR091_01135: phospholipase
